Aminoacyl-tRNA biosynthesis - Chryseobacterium sp. POL2
KEGG pathway chrp00970
Organism: Chryseobacterium sp. POL2 (Prokaryotes > Bacteria > Bacteroidota > Chryseobacterium)
Derived from the reference map by orthology, which does not show that the pathway is active here.
Only part of this genome's gene assignments is listed here.
Class: Genetic Information Processing > Translation

Reactions:
  L-Alanine => L-Alanyl-tRNA. ATP + L-Alanine + tRNA(Ala) <=> AMP + Diphosphate + L-Alanyl-tRNA (R03038, EC 6.1.1.7). Catalysed by alanyl-tRNA synthetase: alaS (G6R40_00055).
  L-Asparagine => L-Asparaginyl-tRNA(Asn). ATP + L-Asparagine + tRNA(Asn) <=> AMP + Diphosphate + L-Asparaginyl-tRNA(Asn) (R03648, EC 6.1.1.22). Catalysed by asparaginyl-tRNA synthetase: asnS (G6R40_08030).
  L-Lysine => L-Lysyl-tRNA. ATP + L-Lysine + tRNA(Lys) <=> AMP + Diphosphate + L-Lysyl-tRNA (R03658, EC 6.1.1.6). Catalysed by lysyl-tRNA synthetase, class II: lysS (G6R40_14325).
  L-Methionine => L-Methionyl-tRNA. ATP + L-Methionine + tRNA(Met) <=> AMP + Diphosphate + L-Methionyl-tRNA (R03659, EC 6.1.1.10). Catalysed by methionyl-tRNA synthetase: metG (G6R40_01525).
  L-Phenylalanine => L-Phenylalanyl-tRNA(Phe). ATP + L-Phenylalanine + tRNA(Phe) <=> AMP + Diphosphate + L-Phenylalanyl-tRNA(Phe) (R03660, EC 6.1.1.20). Catalysed by phenylalanyl-tRNA synthetase alpha chain: pheS (G6R40_05210).
  L-Serine => L-Seryl-tRNA(Ser). ATP + L-Serine + tRNA(Ser) <=> AMP + Diphosphate + L-Seryl-tRNA(Ser) (R03662, EC 6.1.1.11). Catalysed by seryl-tRNA synthetase: serS (G6R40_11460).
  L-Threonine => L-Threonyl-tRNA(Thr). ATP + L-Threonine + tRNA(Thr) <=> AMP + Diphosphate + L-Threonyl-tRNA(Thr) (R03663, EC 6.1.1.3). Catalysed by threonyl-tRNA synthetase: thrS (G6R40_01585).
  L-Tryptophan => L-Tryptophanyl-tRNA(Trp). ATP + L-Tryptophan + tRNA(Trp) <=> AMP + Diphosphate + L-Tryptophanyl-tRNA(Trp) (R03664, EC 6.1.1.2). Catalysed by tryptophanyl-tRNA synthetase: trpS (G6R40_09135).
  L-Aspartate => L-Aspartyl-tRNA(Asp). tRNA(Asp) + L-Aspartate + ATP <=> L-Aspartyl-tRNA(Asp) + Diphosphate + AMP (R05577, EC 6.1.1.12). Catalysed by aspartyl-tRNA synthetase: aspS (G6R40_08965).
  L-Serine => L-Seryl-tRNA(Sec). ATP + L-Serine + tRNA(Sec) <=> AMP + Diphosphate + L-Seryl-tRNA(Sec) (R08218, EC 6.1.1.11). Catalysed by seryl-tRNA synthetase: serS.

Other genes on the map:
  G6R40_08190: tRNA-Glu [K14224]
  G6R40_06455: tRNA-Phe [K14231]
  G6R40_07315: tRNA-Trp [K14235]
